One subsystem of AGORA2 Enterococcus faecium EnGen0308, a genome-scale metabolic model of Enterococcus faecium EnGen0308, version 2.01: 10 reactions and 12 genes.

reaction | equation | compartment | EC | gene rule | PMID
UDP-apiose:apigenin 7-O-beta-D-glucoside 2-O-beta-D-apiofuranosyltransferase | Apigenin 7-O-beta-D-glucoside + UDP-apiose <-> Apigenin 7-O-[beta-D-apiosyl-(1->2)-beta-D-glucoside] + H+ + UDP | cytosol | - | UK5_RS13370 | -
arabinotriose arabinosidase | Arabinotriose + 2 H2O -> 3 L-arabinose | extracellular space | 3.2.1.55 | UK5_RS05630 or WP_002297693.1 or WP_025478938.1 or WP_002328156.1 or UK5_RS05655 | -
Digalacturonate hydrolase | Digalacturonate + H2O <-> 2 D-Galacturonate | cytosol | - | UK5_RS12735 or WP_010731067.1 | -
a-galactosidase (melibiose) | H2O + Melibiose -> D-Galactose + D-glucose | cytosol | 3.2.1.22 | WP_002326948.1 or UK5_RS09060 | -
a-galactosidase (stachyose) | H2O + Stachyose <-> D-Galactose + Raffinose | cytosol | 3.2.1.22 | UK5_RS09060 or WP_002326948.1 | -
Raffinose galactohydrolase | H2O + Raffinose -> D-Galactose + Sucrose | cytosol | 3.2.1.22 | WP_002326948.1 or UK5_RS09060 | -
sucrose hydrolyzing enzyme | H2O + Sucrose -> D-Fructose + D-glucose | cytosol | 3.2.1.26 | WP_002302020.1 or UK5_RS04830 | -
Beta-2-1 fructan degradation, extracellular | 2 H2O + Kestose (2 fru, 1 glc inulin-type fructo-oligosaccharide) -> 2 D-Fructose + D-glucose | extracellular space | 3.2.1.65 | - | -
Beta-2-1 fructan degradation, extracellular | 4 H2O + Kestopentaose (4 fru, 1 glc inulin-type fructo-oligosaccharide) -> 4 D-Fructose + D-glucose | extracellular space | 3.2.1.65 | - | -
Beta-2-1 fructan degradation, extracellular | 3 H2O + Kestotetraose (3 fru, 1 glc inulin-type fructo-oligosaccharide) -> 3 D-Fructose + D-glucose | extracellular space | 3.2.1.65 | - | -

Genes: UK5_RS13370, UK5_RS05630, WP_002297693.1, WP_025478938.1, WP_002328156.1, UK5_RS05655, UK5_RS12735, WP_010731067.1, WP_002326948.1, UK5_RS09060, WP_002302020.1, UK5_RS04830

Subsystem: Plant polysaccharide degradation